One subsystem of SRR9274705.asm1 (Gibbons-Lab/2021_microbiome_course_data), a genome-scale metabolic model of an organism or community that the file does not name: 16 reactions and 19 genes.
The model file names no subsystems; reactions are grouped by the subsystem or pathway that their identifiers have in BiGG, VMH, KEGG or MetaCyc, so a group may be only a fragment of its pathway.

reaction | equation | compartment | EC | gene rule | PMID
AADb | Acetate + ATP <=> Acetyl-adenylate + Diphosphate | cytosol | - | k141_153_28 | -
AADa | Acetyl-adenylate + Coenzyme A <=> Acetyl-CoA + AMP | cytosol | - | k141_153_28 | -
Acetaldehyde dehydrogenase (acetylating) | Acetaldehyde + Coenzyme A + Nicotinamide adenine dinucleotide <=> Acetyl-CoA + H+ + Nicotinamide adenine dinucleotide - reduced | cytosol | 1.2.1.10 | k141_128_44 or k141_153_41 | -
Phosphotransacetylase | Acetyl-CoA + Phosphate <=> Acetyl phosphate + Coenzyme A | cytosol | 2.3.1.8 | k141_107_230 or k141_80_8 | -
Acetate kinase | Acetate + ATP <=> Acetyl phosphate + ADP | cytosol | 2.7.2.1, 2.7.2.15 | k141_159_47 or k141_80_7 | -
Succinyl-CoA:acetate CoA transferase | Acetate + Succinyl-CoA <=> Acetyl-CoA + Succinate | cytosol | 2.8.3.18 | k141_51_23 | -
Acetyl-CoA synthetase | Acetate + ATP + Coenzyme A => Acetyl-CoA + AMP + Diphosphate | cytosol | 6.2.1.1 | k141_153_28 | -
Aldose reductase (acetol) | Acetol cytosol + H+ + Nicotinamide adenine dinucleotide phosphate - reduced => (S)-Propane-1,2-diol + Nicotinamide adenine dinucleotide phosphate | cytosol | - | k141_75_32 | -
D-lactate dehydrogenase | D-Lactate + Nicotinamide adenine dinucleotide <=> H+ + Nicotinamide adenine dinucleotide - reduced + Pyruvate | cytosol | 1.1.1.28 | k141_165_19 | -
Pyruvate formate lyase | Coenzyme A + Pyruvate => Acetyl-CoA + Formate | cytosol | 2.3.1.54 | k141_107_1 or k141_107_2 or (k141_107_1 and k141_107_2) | -
Pyruvate flavodoxin oxidoreductase | Coenzyme A + Flavodoxin (oxidized) - obsolete + H+ + Pyruvate => Acetyl-CoA + CO2 + Flavodoxin (reduced) - obsolete | cytosol | 1.2.7.-, 1.2.7.1 | k141_113_11 | -
Sodium transport out via ABC system | ATP [cytosol] + H2O [cytosol] + Sodium [cytosol] => ADP [cytosol] + H+ [cytosol] + Sodium [extracellular space] + Phosphate [cytosol] | several | 3.6.3.15, 3.6.3.7 | k141_107_10 or (k141_16_5 and k141_16_6) | -
Oxaloacetate decarboxylase | H+ + Oxaloacetate => CO2 + Pyruvate | cytosol | 1.1.1.38, 1.1.1.40, 4.1.1.3 | k141_107_230 or k141_128_60 or (k141_128_59 and k141_128_60) | -
Oxaloacetate decarboxylase sodium pump | H+ [cytosol] + 2 Sodium [cytosol] + Oxaloacetate [cytosol] => CO2 [cytosol] + 2 Sodium [periplasm] + Pyruvate [cytosol] | several | - | k141_128_60 and k141_53_25 | -
Alcohol dehydrogenase  reverse rxn  acetaldehyde   ethanol | Acetaldehyde + H+ + Nicotinamide adenine dinucleotide - reduced <=> Ethanol + Nicotinamide adenine dinucleotide | cytosol | 1.1.1.1, 1.1.1.71 | k141_153_41 | -
Alcohol dehydrogenase (ethanol) | Ethanol + Nicotinamide adenine dinucleotide <=> Acetaldehyde + H+ + Nicotinamide adenine dinucleotide - reduced | cytosol | 1.1.1.1, 1.1.1.71 | k141_153_41 | -

Subsystem: Pyruvate metabolism